Metabolic pathways - Neisseria mucosa FDAARGOS_260 (part 6 of 6)
KEGG pathway nsi01100
Organism: Neisseria mucosa FDAARGOS_260 (Prokaryotes > Bacteria > Betaproteobacteria > Neisseria)
Derived from the reference map by orthology, which does not show that the pathway is active here.

Further reactions
  Indole <=> L-Tryptophan. L-Serine + Indole <=> L-Tryptophan + H2O (R00674, EC 4.2.1.20). Catalysed by tryptophan synthase alpha chain: A6J88_07065; tryptophan synthase beta chain: trpB.
  Pyridoxal phosphate <=> Pyridoxamine phosphate. Pyridoxamine phosphate + H2O + Oxygen <=> Pyridoxal phosphate + Ammonia + Hydrogen peroxide (R00277, EC 1.4.3.5). Catalysed by pyridoxamine 5'-phosphate oxidase: pdxH.
  O-Phospho-L-serine <=> L-Cysteine. O-Phospho-L-serine + Hydrogen sulfide <=> L-Cysteine + Orthophosphate (R07274, EC 2.5.1.47). Catalysed by cysteine synthase: cysK.
  dTTP <=> dTMP. dTTP + H2O <=> dTMP + Diphosphate (R11323, EC 3.6.1.-). Catalysed by nucleoside triphosphate pyrophosphatase: A6J88_13585.
  Thymidine <=> dTMP. dTMP + H2O <=> Thymidine + Orthophosphate (R01569, EC 3.1.3.5). Catalysed by 5'/3'-nucleotidase: A6J88_11770.
  7,8-Diaminononanoate <=> 8-Amino-7-(carboxyamino)nonanoate. 7,8-Diaminononanoate + CO2 <=> 8-Amino-7-(carboxyamino)nonanoate (R12933, EC 6.3.3.3). Catalysed by dethiobiotin synthetase: A6J88_00160.
  Biotin <=> Biotinyl-5'-AMP. ATP + Biotin <=> Diphosphate + Biotinyl-5'-AMP (R01074, EC 6.3.4.15). Catalysed by biotin---[acetyl-CoA-carboxylase] ligase / type III pantothenate kinase: A6J88_05045.
  Biotinyl-5'-AMP <=> Holo-[carboxylase]. Biotinyl-5'-AMP + Apo-[carboxylase] <=> AMP + Holo-[carboxylase] (R05145, EC 6.3.4.15). Catalysed by biotin---[acetyl-CoA-carboxylase] ligase / type III pantothenate kinase: A6J88_05045.
  HCO3- <=> CO2. HCO3- + H+ <=> CO2 + H2O (R10092, EC 4.2.1.1). Catalysed by carbonic anhydrase: A6J88_03275, A6J88_13330; carbonic anhydrase: A6J88_11430.
  Maltose <=> D-Glucose. Maltose + Orthophosphate <=> D-Glucose + beta-D-Glucose 1-phosphate (R01555, EC 2.4.1.8). Catalysed by maltose phosphorylase: A6J88_00840.
  Tetrahydrobiopterin <=> 7,8-Dihydrobiopterin. Tetrahydrobiopterin + NADP+ <=> 7,8-Dihydrobiopterin + NADPH + H+ (R11765, EC 1.5.1.3). Catalysed by dihydrofolate reductase: A6J88_03480.
  Reduced FMN <=> Prenylated FMNH2. Dimethylallyl phosphate + Reduced FMN <=> Prenylated FMNH2 + Orthophosphate (R11225, EC 2.5.1.129). Catalysed by flavin prenyltransferase: A6J88_00295.
  S-(Hydroxymethyl)glutathione <=> S-Formylglutathione. S-(Hydroxymethyl)glutathione + NAD+ <=> S-Formylglutathione + NADH + H+ (R06983, EC 1.1.1.284). Catalysed by S-(hydroxymethyl)glutathione dehydrogenase / alcohol dehydrogenase: A6J88_08110.
  S-Formylglutathione <=> Formate. S-Formylglutathione + H2O <=> Formate + Glutathione (R00527, EC 3.1.2.12). Catalysed by S-formylglutathione hydrolase: fghA (A6J88_08105), fghA (A6J88_11550).
  Molybdoenzyme molybdenum cofactor <=> Guanylyl molybdenum cofactor. Molybdoenzyme molybdenum cofactor + GTP <=> Guanylyl molybdenum cofactor + Diphosphate (R11581, EC 2.7.7.77). Catalysed by molybdenum cofactor guanylyltransferase: A6J88_00690, A6J88_08145.
  5-Oxoproline <=> L-Glutamate. ATP + 5-Oxoproline + 2 H2O <=> ADP + Orthophosphate + L-Glutamate (R00251, EC 3.5.2.9). Catalysed by 5-oxoprolinase (ATP-hydrolysing) subunit A: A6J88_06080; 5-oxoprolinase (ATP-hydrolysing) subunit B: A6J88_06090; 5-oxoprolinase (ATP-hydrolysing) subunit C: A6J88_06085.
  Propanoate <=> Propanoyl phosphate. ATP + Propanoate <=> ADP + Propanoyl phosphate (R01353, EC 2.7.2.1). Catalysed by acetate kinase: A6J88_05125, A6J88_07135.
  myo-Inositol 4-phosphate <=> myo-Inositol. myo-Inositol 4-phosphate + H2O <=> myo-Inositol + Orthophosphate (R01186, EC 3.1.3.25). Catalysed by myo-inositol-1(or 4)-monophosphatase: A6J88_05550, A6J88_07290.
  4-Aminobutyraldehyde <=> 4-Aminobutanoate. 4-Aminobutyraldehyde + NADP+ + H2O <=> 4-Aminobutanoate + NADPH + H+ (R01986, EC 1.2.1.3). Catalysed by aldehyde dehydrogenase (NAD+): A6J88_06175.
  4-Aminobutyraldehyde <=> 4-Aminobutanoate. 4-Aminobutyraldehyde + NAD+ + H2O <=> 4-Aminobutanoate + NADH + H+ (R02549, EC 1.2.1.3). Catalysed by aldehyde dehydrogenase (NAD+): A6J88_06175.
  3,4-Dihydroxymandelaldehyde <=> 3,4-Dihydroxyphenylethyleneglycol. 3,4-Dihydroxyphenylethyleneglycol + NAD+ <=> 3,4-Dihydroxymandelaldehyde + NADH + H+ (R04880, EC 1.1.1.1). Catalysed by S-(hydroxymethyl)glutathione dehydrogenase / alcohol dehydrogenase: A6J88_08110; acetaldehyde dehydrogenase / alcohol dehydrogenase: A6J88_04440; alcohol dehydrogenase, propanol-preferring: A6J88_06180.
  L-Glutamate 5-semialdehyde <=> L-Glutamate. L-Glutamate 5-semialdehyde + NAD+ + H2O <=> L-Glutamate + NADH + H+ (R00245, EC 1.2.1.88). Catalysed by RHH-type transcriptional regulator, proline utilization regulon repressor / proline dehydrogenase / delta 1-pyrroline-5-carboxylate dehydrogenase: A6J88_01190.
  sn-Glycerol 3-phosphate <=> Glycerone phosphate. sn-Glycerol 3-phosphate + NAD+ <=> Glycerone phosphate + NADH + H+ (R00842, EC 1.1.1.94). Catalysed by glycerol-3-phosphate dehydrogenase (NAD(P)+): A6J88_05200.
  sn-Glycerol 3-phosphate <=> Glycerone phosphate. sn-Glycerol 3-phosphate + NADP+ <=> Glycerone phosphate + NADPH + H+ (R00844, EC 1.1.1.94). Catalysed by glycerol-3-phosphate dehydrogenase (NAD(P)+): A6J88_05200.
  sn-Glycerol 3-phosphate <=> 1-Acyl-sn-glycerol 3-phosphate. Acyl phosphate + sn-Glycerol 3-phosphate <=> 1-Acyl-sn-glycerol 3-phosphate + Orthophosphate (R12241, EC 2.3.1.275). Catalysed by acyl phosphate:glycerol-3-phosphate acyltransferase: A6J88_06800.
  1-Organyl-2-lyso-sn-glycero-3-phosphocholine <=> 1-Radyl-2-acyl-sn-glycero-3-phosphocholine. 1-Radyl-2-acyl-sn-glycero-3-phosphocholine + H2O <=> 1-Organyl-2-lyso-sn-glycero-3-phosphocholine + Carboxylate (R07387, EC 3.1.1.4). Catalysed by phospholipase A1/A2: A6J88_01045.
  1,2-Diacyl-sn-glycerol <=> Phosphatidate. ATP + 1,2-Diacyl-sn-glycerol <=> ADP + Phosphatidate (R02240, EC 2.7.1.107). Catalysed by diacylglycerol kinase (ATP): A6J88_07155.
  CDP-diacylglycerol <=> Phosphatidylglycerophosphate. CDP-diacylglycerol + sn-Glycerol 3-phosphate <=> CMP + Phosphatidylglycerophosphate (R01801, EC 2.7.8.5). Catalysed by CDP-diacylglycerol---glycerol-3-phosphate 3-phosphatidyltransferase: pgsA (A6J88_12225).
  Phosphatidylglycerophosphate <=> Phosphatidylglycerol. Phosphatidylglycerophosphate + H2O <=> Phosphatidylglycerol + Orthophosphate (R02029, EC 3.1.3.27). Catalysed by phosphatidylglycerophosphatase A: A6J88_06345.
  Cardiolipin <=> Phosphatidylglycerol. 2 Phosphatidylglycerol <=> Cardiolipin + Glycerol (R07390, EC 2.7.8.-). Catalysed by cardiolipin synthase A/B: cls (A6J88_12055).
  Cardiolipin <=> Phosphatidylglycerol. Phosphatidylglycerol + Phosphatidylethanolamine <=> Cardiolipin + Ethanolamine (R11062, EC 2.7.8.-). Catalysed by cardiolipin synthase C: A6J88_08930.
  D-Glucose 6-phosphate <=> D-Glucose. ATP + D-Glucose <=> ADP + D-Glucose 6-phosphate (R00299, EC 2.7.1.2). Catalysed by glucokinase: A6J88_00070.
  D-Glucose 6-phosphate <=> D-Fructose 6-phosphate (R00771, EC 5.3.1.9). Catalysed by glucose-6-phosphate isomerase: A6J88_00080, A6J88_01465.
  Glutathione <=> Cys-Gly. Glutathione + H2O <=> Cys-Gly + L-Glutamate (R00494, EC 3.4.19.13). Catalysed by gamma-glutamyltranspeptidase / glutathione hydrolase: ggt (A6J88_03200).
  Cys-Gly <=> Glycine + L-Cysteine. Cys-Gly + H2O <=> L-Cysteine + Glycine (R00899, EC 3.4.11.1, 3.4.11.2). Catalysed by leucyl aminopeptidase: A6J88_08060; aminopeptidase N: pepN (A6J88_06445).
  Glutathione <=> (5-L-Glutamyl)-L-amino acid. Glutathione + L-Amino acid <=> Cys-Gly + (5-L-Glutamyl)-L-amino acid (R01262, EC 2.3.2.2). Catalysed by gamma-glutamyltranspeptidase / glutathione hydrolase: ggt.
  Glutathione <=> R-S-Glutathione. RX + Glutathione <=> Halide + R-S-Glutathione (R03522, EC 2.5.1.18). Catalysed by glutathione S-transferase: A6J88_07435, A6J88_07635.
  R-S-Glutathione <=> R-S-Cysteinylglycine. R-S-Glutathione + H2O <=> R-S-Cysteinylglycine + L-Glutamate (R03916, EC 2.3.2.2). Catalysed by gamma-glutamyltranspeptidase / glutathione hydrolase: ggt.
  R-S-Cysteinylglycine <=> S-Substituted L-cysteine. R-S-Cysteinylglycine + H2O <=> S-Substituted L-cysteine + Glycine (R04951, EC 3.4.11.1, 3.4.11.2). Catalysed by leucyl aminopeptidase: A6J88_08060; aminopeptidase N: pepN.
  Glutathione disulfide <=> Glutathione. 2 Glutathione + ROOH <=> Glutathione disulfide + H2O + ROH (R12578, EC 1.11.1.27). Catalysed by glutathione-dependent peroxiredoxin: A6J88_13645.
  Nitroalkane <=> Nitrite. Ethylnitronate + Oxygen + Reduced FMN <=> Acetaldehyde + Nitrite + FMN + H2O (R00025, EC 1.13.12.16). Catalysed by nitronate monooxygenase: A6J88_03380, A6J88_07880.
  Peptide <=> L-Proline. Peptide + H2O <=> L-Proline + Peptide (R00135, EC 3.4.11.5). Catalysed by proline iminopeptidase: pip (A6J88_05445).
  4-Hydroxy-2-oxoglutarate <=> Glyoxylate. 4-Hydroxy-2-oxoglutarate <=> Pyruvate + Glyoxylate (R00470, EC 4.1.3.42). Catalysed by 2-dehydro-3-deoxyphosphogluconate aldolase / (4S)-4-hydroxy-2-oxoglutarate aldolase: A6J88_00050.
  L-Asparagine <=> L-Aspartate. L-Asparagine + H2O <=> L-Aspartate + Ammonia (R00485, EC 3.5.1.1). Catalysed by L-asparaginase: A6J88_06330.
  ITP <=> IMP. ITP + H2O <=> IMP + Diphosphate (R00720, EC 3.6.1.66). Catalysed by XTP/dITP diphosphohydrolase: rdgB.
  ITP <=> IDP. ATP + IDP <=> ADP + ITP (R00722, EC 2.7.4.6). Catalysed by nucleoside-diphosphate kinase: A6J88_07675.
  Ethanol <=> Acetaldehyde. Ethanol + NAD+ <=> Acetaldehyde + NADH + H+ (R00754, EC 1.1.1.1). Catalysed by S-(hydroxymethyl)glutathione dehydrogenase / alcohol dehydrogenase: A6J88_08110; acetaldehyde dehydrogenase / alcohol dehydrogenase: A6J88_04440; alcohol dehydrogenase, propanol-preferring: A6J88_06180.
  D-Ribose <=> D-Ribose 5-phosphate. ATP + D-Ribose <=> ADP + D-Ribose 5-phosphate (R01051, EC 2.7.1.15). Catalysed by ribokinase: A6J88_06130.
  ADP-ribose <=> D-Ribose 5-phosphate. ADP-ribose + H2O <=> AMP + D-Ribose 5-phosphate (R01054, EC 3.6.1.13, 3.6.1.-). Catalysed by ADP-ribose diphosphatase: A6J88_06810.
  Butanal <=> Butanoyl-CoA. Butanal + CoA + NAD+ <=> Butanoyl-CoA + NADH + H+ (R01172, EC 1.2.1.10). Catalysed by acetaldehyde dehydrogenase / alcohol dehydrogenase: A6J88_04440.
  Acyl-[acyl-carrier protein] <=> trans-2,3-Dehydroacyl-[acyl-carrier protein]. Acyl-[acyl-carrier protein] + NADP+ <=> trans-2,3-Dehydroacyl-[acyl-carrier protein] + NADPH + H+ (R01404, EC 1.3.1.10). Catalysed by enoyl-[acyl-carrier protein] reductase I: A6J88_02145.
  2-Amino-2-deoxy-D-gluconate <=> 2-Dehydro-3-deoxy-D-gluconate. 2-Amino-2-deoxy-D-gluconate <=> 2-Dehydro-3-deoxy-D-gluconate + Ammonia (R01544, EC 4.3.1.9). Catalysed by glucosaminate ammonia-lyase: trxB (A6J88_08345).
  Deoxycytidine <=> dCMP. dCMP + H2O <=> Deoxycytidine + Orthophosphate (R01664, EC 3.1.3.5). Catalysed by 5'/3'-nucleotidase: A6J88_11770.
  Pyridoxal <=> Pyridoxamine. Pyridoxamine + H2O + Oxygen <=> Pyridoxal + Ammonia + Hydrogen peroxide (R01710, EC 1.4.3.5). Catalysed by pyridoxamine 5'-phosphate oxidase: pdxH.
  Pyridoxal <=> Pyridoxine. Pyridoxine + Oxygen <=> Pyridoxal + Hydrogen peroxide (R01711, EC 1.4.3.5). Catalysed by pyridoxamine 5'-phosphate oxidase: pdxH.
  (R)-S-Lactoylglutathione <=> (R)-Lactate. (R)-S-Lactoylglutathione + H2O <=> Glutathione + (R)-Lactate (R01736, EC 3.1.2.6). Catalysed by hydroxyacylglutathione hydrolase: A6J88_03590, gloB (A6J88_07415).
  O-Acetyl-L-homoserine <=> L-Homoserine. Acetyl-CoA + L-Homoserine <=> CoA + O-Acetyl-L-homoserine (R01776, EC 2.3.1.31). Catalysed by homoserine O-acetyltransferase/O-succinyltransferase: A6J88_08720.
  O-Acetyl-L-homoserine <=> L-Homocysteine. O-Acetyl-L-homoserine + Thiosulfate + Thioredoxin + H+ <=> L-Homocysteine + Sulfite + Thioredoxin disulfide + Acetate (R02026). Catalysed by cystathionine gamma-synthase: A6J88_10435.
  Imidazole-4-acetaldehyde <=> Imidazole-4-acetate. Imidazole-4-acetaldehyde + NAD+ + H2O <=> Imidazole-4-acetate + NADH + H+ (R04065, EC 1.2.1.3). Catalysed by aldehyde dehydrogenase (NAD+): A6J88_06175.
  (S)-Lactaldehyde <=> (S)-Lactate. (S)-Lactaldehyde + NAD+ + H2O <=> (S)-Lactate + NADH + H+ (R01446, EC 1.2.1.22). Catalysed by lactaldehyde dehydrogenase / glycolaldehyde dehydrogenase: A6J88_02470.
  Arachidonate <=> Phosphatidylcholine. Phosphatidylcholine + H2O <=> 1-Acyl-sn-glycero-3-phosphocholine + Arachidonate (R01317, EC 3.1.1.4). Catalysed by phospholipase A1/A2: A6J88_01045.
  Nicotinamide-beta-riboside <=> Nicotinamide D-ribonucleotide. Nicotinamide D-ribonucleotide + H2O <=> Nicotinamide-beta-riboside + Orthophosphate (R02323, EC 3.1.3.5). Catalysed by 5'/3'-nucleotidase: A6J88_11770.
  Nicotinamide D-ribonucleotide <=> NAD+. ATP + Nicotinamide D-ribonucleotide <=> Diphosphate + NAD+ (R00137, EC 2.7.7.18). Catalysed by nicotinate-nucleotide adenylyltransferase: nadD.
  Nicotinamide D-ribonucleotide <=> Nicotinate D-ribonucleotide. Nicotinamide D-ribonucleotide + H2O <=> Nicotinate D-ribonucleotide + Ammonia (R02322, EC 3.5.1.42). Catalysed by nicotinamide-nucleotide amidase: A6J88_03650.
  Deoxyuridine <=> dUMP. dUMP + H2O <=> Deoxyuridine + Orthophosphate (R02102, EC 3.1.3.5). Catalysed by 5'/3'-nucleotidase: A6J88_11770.
  (R)-S-Lactoylglutathione <=> Methylglyoxal. (R)-S-Lactoylglutathione <=> Glutathione + Methylglyoxal (R02530, EC 4.4.1.5). Catalysed by lactoylglutathione lyase: gloA (A6J88_07585).
  beta-D-Fructose 6-phosphate <=> alpha-D-Glucose 6-phosphate. alpha-D-Glucose 6-phosphate <=> beta-D-Fructose 6-phosphate (R02740, EC 5.3.1.9). Catalysed by glucose-6-phosphate isomerase: A6J88_00080, A6J88_01465.
  2-Deoxy-D-ribose 5-phosphate <=> Deoxyribose. 2-Deoxy-D-ribose 5-phosphate + ADP <=> Deoxyribose + ATP (R02750, EC 2.7.1.15). Catalysed by ribokinase: A6J88_06130.
  3-Oxoacyl-[acyl-carrier protein] <=> (3R)-3-Hydroxyacyl-[acyl-carrier protein]. (3R)-3-Hydroxyacyl-[acyl-carrier protein] + NADP+ <=> 3-Oxoacyl-[acyl-carrier protein] + NADPH + H+ (R02767, EC 1.1.1.100). Catalysed by 3-oxoacyl-[acyl-carrier protein] reductase: fabG.
  (3R)-3-Hydroxyacyl-[acyl-carrier protein] <=> trans-2,3-Dehydroacyl-[acyl-carrier protein]. (3R)-3-Hydroxyacyl-[acyl-carrier protein] <=> trans-2,3-Dehydroacyl-[acyl-carrier protein] + H2O (R10208, EC 4.2.1.59). Catalysed by 3-hydroxyacyl-[acyl-carrier-protein] dehydratase: fabZ.
  UDP-N-acetylmuramoyl-L-alanine <=> UDP-N-acetylmuramoyl-L-alanyl-D-glutamate. ATP + UDP-N-acetylmuramoyl-L-alanine + D-Glutamate <=> ADP + Orthophosphate + UDP-N-acetylmuramoyl-L-alanyl-D-glutamate (R02783, EC 6.3.2.9). Catalysed by UDP-N-acetylmuramoylalanine--D-glutamate ligase: A6J88_02275.
  UDP-N-acetylmuramoyl-L-alanyl-gamma-D-glutamyl-L-lysine <=> UDPMurNAc(oyl-L-Ala-D-gamma-Glu-L-Lys-D-Ala-D-Ala). ATP + UDP-N-acetylmuramoyl-L-alanyl-gamma-D-glutamyl-L-lysine + D-Alanyl-D-alanine <=> ADP + Orthophosphate + UDPMurNAc(oyl-L-Ala-D-gamma-Glu-L-Lys-D-Ala-D-Ala) (R04573, EC 6.3.2.10). Catalysed by UDP-N-acetylmuramoyl-tripeptide--D-alanyl-D-alanine ligase: A6J88_04665.
  UDPMurNAc(oyl-L-Ala-D-gamma-Glu-L-Lys-D-Ala-D-Ala) <=> MurAc(oyl-L-Ala-D-gamma-Glu-L-Lys-D-Ala-D-Ala)-diphospho-undecaprenol. UDPMurNAc(oyl-L-Ala-D-gamma-Glu-L-Lys-D-Ala-D-Ala) + di-trans,poly-cis-Undecaprenyl phosphate <=> UMP + MurAc(oyl-L-Ala-D-gamma-Glu-L-Lys-D-Ala-D-Ala)-diphospho-undecaprenol (R05629, EC 2.7.8.13). Catalysed by phospho-N-acetylmuramoyl-pentapeptide-transferase: A6J88_04680.
  MurAc(oyl-L-Ala-D-gamma-Glu-L-Lys-D-Ala-D-Ala)-diphospho-undecaprenol <=> Undecaprenyl-diphospho-N-acetylmuramoyl-(N-acetylglucosamine)-L-alanyl-gamma-D-glutamyl-L-lysyl-D-alanyl-D-alanine. MurAc(oyl-L-Ala-D-gamma-Glu-L-Lys-D-Ala-D-Ala)-diphospho-undecaprenol + UDP-N-acetyl-alpha-D-glucosamine <=> Undecaprenyl-diphospho-N-acetylmuramoyl-(N-acetylglucosamine)-L-alanyl-gamma-D-glutamyl-L-lysyl-D-alanyl-D-alanine + UDP (R05662, EC 2.4.1.227). Catalysed by UDP-N-acetylglucosamine--N-acetylmuramyl-(pentapeptide) pyrophosphoryl-undecaprenol N-acetylglucosamine transferase: murG.
  XTP <=> Xanthosine 5'-phosphate. XTP + H2O <=> Xanthosine 5'-phosphate + Diphosphate (R02720, EC 3.6.1.66). Catalysed by XTP/dITP diphosphohydrolase: rdgB.
  Pantetheine <=> Pantetheine 4'-phosphate. ATP + Pantetheine <=> ADP + Pantetheine 4'-phosphate (R02971, EC 2.7.1.33). Catalysed by biotin---[acetyl-CoA-carboxylase] ligase / type III pantothenate kinase: A6J88_05045.
  3-Mercaptolactate <=> Mercaptopyruvate. 3-Mercaptolactate + NAD+ <=> Mercaptopyruvate + NADH + H+ (R03104, EC 1.1.1.27). Catalysed by L-lactate dehydrogenase: A6J88_07270.
  UDP-N-acetylmuramoyl-L-alanine <=> UDP-N-acetylmuramate. ATP + UDP-N-acetylmuramate + L-Alanine <=> ADP + Orthophosphate + UDP-N-acetylmuramoyl-L-alanine (R03193, EC 6.3.2.8). Catalysed by UDP-N-acetylmuramate--alanine ligase: A6J88_02250.
  O-Acetyl-L-homoserine <=> L-Cystathionine. O-Acetyl-L-homoserine + L-Cysteine <=> L-Cystathionine + Acetate (R03217, EC 2.5.1.48). Catalysed by cystathionine gamma-synthase: A6J88_10435.
  4-Trimethylammoniobutanal <=> 4-Trimethylammoniobutanoate. 4-Trimethylammoniobutanal + NAD+ + H2O <=> 4-Trimethylammoniobutanoate + NADH + H+ (R03283, EC 1.2.1.3). Catalysed by aldehyde dehydrogenase (NAD+): A6J88_06175.
  3-Hydroxyphenylacetate <=> 3,4-Dihydroxyphenylacetate. 3-Hydroxyphenylacetate + Oxygen + NADH + H+ <=> 3,4-Dihydroxyphenylacetate + NAD+ + H2O (R03299, EC 1.14.14.9). Catalysed by flavin reductase (NADH): hpaC.
  3'-AMP <=> Adenosine. 3'-AMP + H2O <=> Adenosine + Orthophosphate (R01562, EC 3.1.3.6). Catalysed by 5'/3'-nucleotidase: A6J88_11770.
  3'-UMP <=> Uridine. 3'-UMP + H2O <=> Uridine + Orthophosphate (R01877, EC 3.1.3.6). Catalysed by 5'/3'-nucleotidase: A6J88_11770.
  Carbamate <=> Carbamoyl phosphate. ATP + Carbamate <=> ADP + Carbamoyl phosphate (R01395, EC 6.3.5.5). Catalysed by carbamoyl-phosphate synthase large subunit: carB, A6J88_04750; carbamoyl-phosphate synthase small subunit: A6J88_00470.
  D-Allose 6-phosphate <=> D-Allulose 6-phosphate (R09030, EC 5.3.1.6). Catalysed by ribose 5-phosphate isomerase B: A6J88_02385.
  Linoleate <=> Phosphatidylcholine. Phosphatidylcholine + H2O <=> 1-Acyl-sn-glycero-3-phosphocholine + Linoleate (R07064, EC 3.1.1.4). Catalysed by phospholipase A1/A2: A6J88_01045.
  Glutaminyl-tRNA <=> L-Glutamine. ATP + L-Glutamine + tRNA(Gln) <=> AMP + Diphosphate + Glutaminyl-tRNA (R03652, EC 6.1.1.18). Catalysed by glutaminyl-tRNA synthetase: A6J88_12830.
  Phylloquinone <=> Phylloquinol. Phylloquinone + NADH + H+ <=> Phylloquinol + NAD+ (R03816, EC 1.6.5.2). Catalysed by NAD(P)H dehydrogenase (quinone): A6J88_07345; NAD(P)H dehydrogenase (quinone): A6J88_01510; NAD(P)H dehydrogenase (quinone): A6J88_08805.
  Glutaminyl-tRNA <=> L-Glutamyl-tRNA(Gln). Glutaminyl-tRNA + L-Glutamate + Orthophosphate + ADP <=> L-Glutamyl-tRNA(Gln) + L-Glutamine + ATP + H2O (R03905, EC 6.3.5.7). Catalysed by aspartyl-tRNA(Asn)/glutamyl-tRNA(Gln) amidotransferase subunit A: A6J88_09810; aspartyl-tRNA(Asn)/glutamyl-tRNA(Gln) amidotransferase subunit B: gatB (A6J88_09800); aspartyl-tRNA(Asn)/glutamyl-tRNA(Gln) amidotransferase subunit C: A6J88_09820.
  3'-CMP <=> Cytidine. 3'-CMP + H2O <=> Cytidine + Orthophosphate (R02370, EC 3.1.3.6). Catalysed by 5'/3'-nucleotidase: A6J88_11770.
  5-Hydroxyindoleacetaldehyde <=> 5-Hydroxyindoleacetate. 5-Hydroxyindoleacetaldehyde + NAD+ + H2O <=> 5-Hydroxyindoleacetate + H+ + NADH (R04903, EC 1.2.1.3). Catalysed by aldehyde dehydrogenase (NAD+): A6J88_06175.
  L-Selenocysteine <=> L-Selenocystathionine. O-Phosphorylhomoserine + L-Selenocysteine <=> L-Selenocystathionine + Orthophosphate (R04944, EC 2.5.1.48). Catalysed by cystathionine gamma-synthase: A6J88_10435.
  Selenohomocysteine <=> L-Selenomethionine. Selenohomocysteine + 5-Methyltetrahydropteroyltri-L-glutamate <=> L-Selenomethionine + Tetrahydropteroyltri-L-glutamate (R09365, EC 2.1.1.14). Catalysed by 5-methyltetrahydropteroyltriglutamate--homocysteine methyltransferase: A6J88_08295.
  L-Selenomethionine <=> Selenomethionyl-tRNA(Met). ATP + L-Selenomethionine + tRNA(Met) <=> AMP + Diphosphate + Selenomethionyl-tRNA(Met) (R04773, EC 6.1.1.10). Catalysed by methionyl-tRNA synthetase: A6J88_03510.
  L-Selenocysteine <=> L-Selenocystathionine. O-Succinyl-L-homoserine + L-Selenocysteine <=> L-Selenocystathionine + Succinate (R04946, EC 2.5.1.48). Catalysed by cystathionine gamma-synthase: A6J88_10435.
  Guanosine 3'-phosphate <=> Guanosine. Guanosine 3'-phosphate + H2O <=> Guanosine + Orthophosphate (R02148, EC 3.1.3.6). Catalysed by 5'/3'-nucleotidase: A6J88_11770.
  trans-3-Chloroacrylic acid <=> trans-3-Chloroallyl aldehyde. trans-3-Chloroallyl aldehyde + H2O <=> trans-3-Chloroacrylic acid + 2 H+ (R05237, EC 1.2.1.3). Catalysed by aldehyde dehydrogenase (NAD+): A6J88_06175.
  trans-3-Chloroallyl aldehyde <=> trans-3-Chloro-2-propene-1-ol. trans-3-Chloro-2-propene-1-ol + NAD+ <=> trans-3-Chloroallyl aldehyde + NADH + H+ (R05233, EC 1.1.1.1). Catalysed by S-(hydroxymethyl)glutathione dehydrogenase / alcohol dehydrogenase: A6J88_08110; acetaldehyde dehydrogenase / alcohol dehydrogenase: A6J88_04440; alcohol dehydrogenase, propanol-preferring: A6J88_06180.
  cis-3-Chloroacrylic acid <=> cis-3-Chloroallyl aldehyde. cis-3-Chloroallyl aldehyde + H2O <=> cis-3-Chloroacrylic acid + 2 H+ (R05238, EC 1.2.1.3). Catalysed by aldehyde dehydrogenase (NAD+): A6J88_06175.
  cis-3-Chloroallyl aldehyde <=> cis-3-Chloro-2-propene-1-ol. cis-3-Chloro-2-propene-1-ol + NAD+ <=> cis-3-Chloroallyl aldehyde + NADH + H+ (R05234, EC 1.1.1.1). Catalysed by S-(hydroxymethyl)glutathione dehydrogenase / alcohol dehydrogenase: A6J88_08110; acetaldehyde dehydrogenase / alcohol dehydrogenase: A6J88_04440; alcohol dehydrogenase, propanol-preferring: A6J88_06180.
  Chloroacetic acid <=> Chloroacetaldehyde. Chloroacetaldehyde + NAD+ + H2O <=> Chloroacetic acid + NADH + H+ (R05286, EC 1.2.1.3). Catalysed by aldehyde dehydrogenase (NAD+): A6J88_06175.
  1-(1-Alkenyl)-sn-glycero-3-phosphoethanolamine <=> O-1-Alk-1-enyl-2-acyl-sn-glycero-3-phosphoethanolamine. O-1-Alk-1-enyl-2-acyl-sn-glycero-3-phosphoethanolamine + H2O <=> 1-(1-Alkenyl)-sn-glycero-3-phosphoethanolamine + Carboxylate (R07379, EC 3.1.1.4). Catalysed by phospholipase A1/A2: A6J88_01045.
  FADH2 <=> FAD. FADH2 + NAD+ <=> FAD + NADH + H+ (R09748, EC 1.5.1.36). Catalysed by flavin reductase (NADH): hpaC.
  Reduced riboflavin <=> Riboflavin. Reduced riboflavin + NAD+ <=> Riboflavin + NADH + H+ (R09750, EC 1.5.1.36). Catalysed by flavin reductase (NADH): hpaC.
  Propan-2-ol <=> Acetone. Propan-2-ol + NAD+ <=> Acetone + NADH + H+ (R10703, EC 1.1.1.-). Catalysed by alcohol dehydrogenase: A6J88_06520.
  L-Allothreonine <=> L-2-Amino-3-oxobutanoic acid. L-Allothreonine + NADP+ <=> L-2-Amino-3-oxobutanoic acid + NADPH + H+ (R10851, EC 1.1.1.381). Catalysed by 3-hydroxy acid dehydrogenase / malonic semialdehyde reductase: A6J88_11690.
  (S)-2-Aminobutanoate <=> 2-Oxobutanoate. (S)-2-Aminobutanoate + 2-Oxoglutarate <=> 2-Oxobutanoate + L-Glutamate (R10991, EC 2.6.1.42). Catalysed by branched-chain amino acid aminotransferase: A6J88_05930.
  (S)-2-Aminobutanoate <=> gamma-L-Glutamyl-L-2-aminobutyrate. ATP + L-Glutamate + (S)-2-Aminobutanoate <=> ADP + Orthophosphate + gamma-L-Glutamyl-L-2-aminobutyrate (R10993, EC 6.3.2.2). Catalysed by glutamate---cysteine ligase: gshA.
  gamma-L-Glutamyl-L-2-aminobutyrate <=> Ophthalmate. ATP + gamma-L-Glutamyl-L-2-aminobutyrate + Glycine <=> ADP + Orthophosphate + Ophthalmate (R10994, EC 6.3.2.3). Catalysed by glutathione synthase: gshB.
  H. pylori KDO2-lipid IVA <=> Stearoyl-KDO2-lipid IVA. Octadecanoyl-[acyl-carrier protein] + H. pylori KDO2-lipid IVA <=> Stearoyl-KDO2-lipid IVA + Acyl-carrier protein (R12193, EC 2.3.1.-). Catalysed by Kdo2-lipid IVA lauroyltransferase/acyltransferase: A6J88_05005, A6J88_05945.
  Acyl-[acyl-carrier protein] <=> Acyl phosphate. Acyl-[acyl-carrier protein] + Orthophosphate <=> Acyl phosphate + Acyl-carrier protein (R12240, EC 2.3.1.274). Catalysed by phosphate acyltransferase: A6J88_05275.
  Acyl-[acyl-carrier protein] + Malonyl-[acyl-carrier protein] <=> 3-Oxoacyl-[acyl-carrier protein] + CO2 + Acyl-carrier protein (R02768, EC 2.3.1.179). Catalysed by 3-oxoacyl-[acyl-carrier-protein] synthase II: fabF.

Other genes on the map
  ccoN (A6J88_05995): cytochrome-c oxidase, cbb3-type subunit I [K00404; EC 7.1.1.9]
  ccoO (A6J88_06000): cytochrome-c oxidase, cbb3-type subunit II [K00405]
  ccoP (A6J88_06010): cytochrome-c oxidase, cbb3-type subunit III [K00406]
  A6J88_06005: CcoQ/FixQ family Cbb3-type cytochrome c oxidase assembly chaperone [K00407]
  petA (A6J88_01620): ubiquinol-cytochrome c reductase iron-sulfur subunit [K00411; EC 7.1.1.8]
  A6J88_01615: cytochrome bc complex cytochrome b subunit [K00412]
  A6J88_01610: cytochrome c1 [K00413]
  A6J88_00950: F0F1 ATP synthase subunit A [K02108]
  A6J88_00940: F0F1 ATP synthase subunit B [K02109]
  A6J88_00945: F0F1 ATP synthase subunit C [K02110]
  A6J88_00930: F0F1 ATP synthase subunit alpha [K02111; EC 7.1.2.2, 7.2.2.1]
  atpD (A6J88_00920): F0F1 ATP synthase subunit beta [K02112; EC 7.1.2.2, 7.2.2.1]
  A6J88_00935: F0F1 ATP synthase subunit delta [K02113]
  A6J88_00915: F0F1 ATP synthase subunit epsilon [K02114]
  A6J88_00925: F0F1 ATP synthase subunit gamma [K02115]
  waaC (A6J88_03130): lipopolysaccharide heptosyltransferase I [K02841; EC 2.4.99.23]
  waaF (A6J88_07375): lipopolysaccharide heptosyltransferase II [K02843; EC 2.4.99.24]
  rfaQ (A6J88_05960): putative lipopolysaccharide heptosyltransferase III [K02849; EC 2.4.99.25]
  A6J88_04640: penicillin-binding protein 2 [K03587; EC 3.4.16.4]
  mtgA (A6J88_13760): monofunctional biosynthetic peptidoglycan transglycosylase [K03814; EC 2.4.99.28]
  A6J88_04870: penicillin-binding protein 1A [K05366; EC 2.4.99.28, 3.4.16.4]
  mrdA (A6J88_09840): penicillin-binding protein 2 [K05515; EC 3.4.16.4]
  A6J88_09250: D-alanyl-D-alanine carboxypeptidase [K07258; EC 3.4.16.4]
  dacB (A6J88_01015): D-alanyl-D-alanine carboxypeptidase/D-alanyl-D-alanine-endopeptidase [K07259; EC 3.4.16.4, 3.4.21.-]
  A6J88_11540: Sterol-binding domain protein [K24843]

Modules complete in this genome
  Valine/isoleucine biosynthesis, pyruvate => valine / 2-oxobutanoate => isoleucine (M00019)
  Cysteine biosynthesis, serine => cysteine (M00021)
  Shikimate pathway, phosphoenolpyruvate + erythrose-4P => chorismate (M00022)
  Tryptophan biosynthesis, chorismate => tryptophan (M00023)
  Phenylalanine biosynthesis, chorismate => phenylpyruvate => phenylalanine (M00024)
  Tyrosine biosynthesis, chorismate => HPP => tyrosine (M00025)
  Tetrahydrofolate biosynthesis, GTP => THF (M00126)
  Histidine biosynthesis, PRPP => histidine (M00026)
  Ornithine biosynthesis, glutamate => ornithine (M00028)
  De novo purine biosynthesis, PRPP + glutamine => IMP (M00048)
  Adenine ribonucleotide biosynthesis, IMP => ADP,ATP (M00049)
  Guanine ribonucleotide biosynthesis, IMP => GDP,GTP (M00050)
  De novo pyrimidine biosynthesis, glutamine (+ PRPP) => UMP (M00051)
  Pyrimidine ribonucleotide biosynthesis, UMP => UDP/UTP,CDP/CTP (M00052)
  Cytochrome c oxidase, cbb3-type (M00156)
  Deoxyribonucleotide biosynthesis, ADP/GDP/CDP/UDP => dATP/dGTP/dCTP/dUTP (M00053)
  beta-Oxidation, acyl-CoA synthesis (M00086)
  CMP-KDO biosynthesis, ribulose-5P => CMP-KDO (M00063)
  ADP-LDmanHep biosynthesis, sedoheptulose-7P => ADP-LDmanHep (M00064)
  C1-unit interconversion, prokaryotes (M00140)
  NADH:quinone oxidoreductase, prokaryotes (M00144)
  Succinate dehydrogenase, prokaryotes (M00149)
  Citrate cycle, first carbon oxidation, oxaloacetate => 2-oxoglutarate (M00010)
  Citrate cycle, second carbon oxidation, 2-oxoglutarate => oxaloacetate (M00011)
  Glycolysis, core module involving three-carbon compounds (M00002)
  Pentose phosphate pathway (Pentose phosphate cycle) (M00004)
  PRPP biosynthesis, ribose-5P => PRPP (M00005)
  Pentose phosphate pathway, oxidative phase, glucose-6P => ribulose-5P (M00006)
  NAD biosynthesis, aspartate => quinolinate => NAD (M00115)
  Glutathione biosynthesis, glutamate => glutathione (M00118)
  Pentose phosphate pathway, non-oxidative phase, fructose-6P => ribose-5P (M00007)
  Entner-Doudoroff pathway, glucose-6P => glyceraldehyde-3P + pyruvate (M00008)
  Citrate cycle (TCA cycle, Krebs cycle) (M00009)
  Proline biosynthesis, glutamate => proline (M00015)
  Lysine biosynthesis, succinyl-DAP pathway, aspartate => lysine (M00016)
  Threonine biosynthesis, aspartate => homoserine => threonine (M00018)
  Coenzyme A biosynthesis, pantothenate => CoA (M00120)
  Heme biosynthesis, plants and bacteria, glutamate => heme (M00121)
  Cytochrome bc1 complex respiratory unit (M00151)
  UDP-Glc biosynthesis, Glc => UDP-Glc (M00549)
  Glycine cleavage system (M00621)
  Isoleucine biosynthesis, threonine => 2-oxobutanoate => isoleucine (M00570)
  Pimeloyl-ACP biosynthesis, BioC-BioH pathway, malonyl-ACP => pimeloyl-ACP (M00572)
  F-type ATPase, prokaryotes and chloroplasts (M00157)
  Phosphate acetyltransferase-acetate kinase pathway, acetyl-CoA => acetate (M00579)
  Leucine biosynthesis, 2-oxoisovalerate => 2-oxoisocaproate (M00432)
  Fatty acid biosynthesis, initiation (M00082)
  Fatty acid biosynthesis, elongation (M00083)
  CAM (Crassulacean acid metabolism), dark (M00168)
  Pyruvate oxidation, pyruvate => acetyl-CoA (M00307)
  Phosphatidylethanolamine (PE) biosynthesis, PA => PS => PE (M00093)
  Arginine biosynthesis, ornithine => arginine (M00844)
  Siroheme biosynthesis, glutamyl-tRNA => siroheme (M00846)
  dTDP-L-Rha biosynthesis, Glc-1P => dTDP-L-Rha (M00793)
  Lipoic acid biosynthesis, plants and bacteria, octanoyl-ACP => dihydrolipoyl-E2/H (M00881)
  Molybdenum cofactor biosynthesis, GTP => molybdenum cofactor (M00880)
  Pyrimidine deoxyribonucleotide biosynthesis, UDP => dTTP (M00938)
  Proline degradation, proline => glutamate (M00970)
  UDP-GlcNAc biosynthesis, prokaryotes, Fru-6P => UDP-GlcNAc (M00909)
  Ubiquinone biosynthesis, O2-independent, prokaryotes, chorismate (+ polyprenyl-PP) => ubiquinol (M00989)
  UDP-MurNAc biosynthesis, Fru-6P => UDP-MurNAc (M00995)
  PreQ1 biosynthesis, GTP => 7-Aminomethyl-7-deazaguanine (M00988)
  UDP-MurNAc biosynthesis, anhMurNAc => UDP-MurNAc (M00996)
  Methylcitrate cycle (M00982)
